Biosynthesis of ansamycins in Alteromonas macleodii (strain Black Sea 11)
Subsystem of Path2Models BMID000000142453, a genome-scale metabolic model of Alteromonas macleodii (strain Black Sea 11). It holds 1 reaction and 1 gene.
The model assigns no subsystems; reactions are grouped by the KEGG pathway of their KEGG reaction, so a group may be only a fragment of its pathway. Arrows are two-way because the pipeline did not curate directions.

- sedoheptulose 7-phosphate(2-) + 1-deoxy-1-imino-D-erythrose 4-phosphate ⇌ 3-amino-3-deoxy-D-fructose 6-phosphate + D-ribose 5-phosphate in the intracellular. sedoheptulose-7-phosphate:D-glyceraldehyde-3-phosphate glycolaldehydetransferase (EC 2.2.1.-, 2.2.1.1), encoded by AMBLS11_03770.